Cardiolipin Biosynthesis CL(a-13:0/15:0/21:0/24:0) (SMP0311237)

Organism: Mus musculus
Category: Metabolite Pathway / Metabolic

Description:
Cardiolipin (CL) is an important component of the inner mitochondrial membrane where it constitutes about 20% of the total lipid composition. It is essential for the optimal function of numerous enzymes that are involved in mitochondrial energy metabolism (Wikipedia). Cardiolipin biosynthesis occurs mainly in the mitochondria, but there also exists an alternative synthesis route for CDP-diacylglycerol that takes place in the endoplasmic reticulum. This second route may supplement this pathway. All membrane-localized enzymes are coloured dark green in the image. First, dihydroxyacetone phosphate (or glycerone phosphate) from glycolysis is used by the cytosolic enzyme glycerol-3-phosphate dehydrogenase [NAD(+)] to synthesize sn-glycerol 3-phosphate. Second, the mitochondrial outer membrane enzyme glycerol-3-phosphate acyltransferase esterifies an acyl-group to the sn-1 position of sn-glycerol 3-phosphate to form 1-acyl-sn-glycerol 3-phosphate (lysophosphatidic acid or LPA). Third, the enzyme 1-acyl-sn-glycerol-3-phosphate acyltransferase converts LPA into phosphatidic acid (PA or 1,2-diacyl-sn-glycerol 3-phosphate) by esterifying an acyl-group to the sn-2 position of the glycerol backbone. PA is then transferred to the inner mitochondrial membrane to continue cardiolipin synthesis. Fourth, magnesium-dependent phosphatidate cytidylyltransferase catalyzes the conversion of PA into CDP-diacylglycerol. Fifth, CDP-diacylglycerol--glycerol-3-phosphate 3-phosphatidyltransferase synthesizes phosphatidylglycerophosphate (PGP). Sixth, phosphatidylglycerophosphatase and protein-tyrosine phosphatase dephosphorylates PGP to form phosphatidylglycerol (PG). Last, cardiolipin synthase catalyzes the synthesis of cardiolipin by transferring a phosphatidyl group from a second CDP-diacylglycerol to PG. It requires a divalent metal cation cofactor.

References:
PMID 3027100, PMID 3755721, PMID 3015943, PMID 1721057, PMID 16682971, PMID 16141072